One subsystem of MYb416 (Mvgnu/glyclact), a genome-scale metabolic model of an organism or community that the file does not name: 164 reactions and 164 genes (part 2 of 2).
The model file names no subsystems; reactions are grouped by the subsystem or pathway that their identifiers have in BiGG, VMH, KEGG or MetaCyc, so a group may be only a fragment of its pathway.

reaction | equation | compartment | EC | gene rule | PMID
Inositol transport in via ABC transport | ATP [cytosol] + H2O [cytosol] + Myo-Inositol [extracellular space] -> ADP [cytosol] + H+ [cytosol] + Myo-Inositol [cytosol] + Phosphate [cytosol] | several | - | DNICLGPH_03393 | -
Inositol transport in via proton symport | H+ [extracellular space] + Myo-Inositol [extracellular space] -> H+ [cytosol] + Myo-Inositol [cytosol] | several | - | DNICLGPH_02365 | -
Isethionate transport via ABC system | ATP [cytosol] + H2O [cytosol] + Isethionate [extracellular space] -> ADP [cytosol] + H+ [cytosol] + Isethionate [cytosol] + Phosphate [cytosol] | several | - | DNICLGPH_03456 | -
Potassium transport via uniport (facilitated diffusion) | Potassium [extracellular space] <-> Potassium [cytosol] | several | - | DNICLGPH_05193 | -
Lactose transport via ABC system (import) | ATP [cytosol] + H2O [cytosol] + Lactose [extracellular space] -> ADP [cytosol] + H+ [cytosol] + Lactose [cytosol] + Phosphate [cytosol] | several | - | DNICLGPH_00489 | -
Cysteate transport via ABC system | L-Cysteate [extracellular space] + ATP [cytosol] + H2O [cytosol] -> L-Cysteate [cytosol] + ADP [cytosol] + H+ [cytosol] + Phosphate [cytosol] | several | - | DNICLGPH_03456 | -
L-leucine transport via ABC system | ATP [cytosol] + H2O [cytosol] + L-Leucine [extracellular space] -> ADP [cytosol] + H+ [cytosol] + L-Leucine [cytosol] + Phosphate [cytosol] | several | - | DNICLGPH_01844 or DNICLGPH_02070 or DNICLGPH_05030 | -
L-leucine transport in via sodium symport | L-Leucine [periplasm] + Sodium [periplasm] <-> L-Leucine [cytosol] + Sodium [cytosol] | several | - | DNICLGPH_01932 | -
L leucine reversible transport via proton symport | H+ [extracellular space] + L-Leucine [extracellular space] -> H+ [cytosol] + L-Leucine [cytosol] | several | - | DNICLGPH_00377 or DNICLGPH_03962 | -
L lysine transport out via proton antiport reversible | H+ [extracellular space] + L-Lysine [cytosol] -> H+ [cytosol] + L-Lysine [extracellular space] | several | - | DNICLGPH_01216 or DNICLGPH_01583 or DNICLGPH_01870 or DNICLGPH_03491 | -
L LACt3 | H+ [extracellular space] + L-Lactate [cytosol] -> H+ [cytosol] + L-Lactate [extracellular space] | several | - | DNICLGPH_00597 | -
MALTHPabc | ATP [cytosol] + H2O [cytosol] + Maltoheptaose [extracellular space] -> ADP [cytosol] + H+ [cytosol] + Maltoheptaose [cytosol] + Phosphate [cytosol] | several | - | DNICLGPH_03771 and DNICLGPH_03772 and DNICLGPH_04903 | -
Maltohexaose transport via ABC system | ATP [cytosol] + H2O [cytosol] + Maltohexaose [extracellular space] -> ADP [cytosol] + H+ [cytosol] + Maltohexaose [cytosol] + Phosphate [cytosol] | several | - | DNICLGPH_00491 and DNICLGPH_04901 and DNICLGPH_04902 | -
Maltotriose transport via ABC system | ATP [cytosol] + H2O [cytosol] + Maltotriose [extracellular space] -> ADP [cytosol] + H+ [cytosol] + Maltotriose [cytosol] + Phosphate [cytosol] | several | 3.6.3 | DNICLGPH_00491 and DNICLGPH_04901 and DNICLGPH_04902 | -
Maltose transport via ABC system | ATP [cytosol] + H2O [cytosol] + Maltose [extracellular space] -> ADP [cytosol] + H+ [cytosol] + Maltose [cytosol] + Phosphate [cytosol] | several | 3.6.3.19 | DNICLGPH_00489 or DNICLGPH_00491 or DNICLGPH_03383 or DNICLGPH_03773 or (DNICLGPH_04901 and DNICLGPH_04902) or (DNICLGPH_00488 and DNICLGPH_00489 and DNICLGPH_01538) or (DNICLGPH_02743 and DNICLGPH_02744 and DNICLGPH_02745) or (DNICLGPH_03771 and DNICLGPH_03772 and DNICLGPH_04903) | -
Maltose transport via PEP:Pyr PTS | Maltose [extracellular space] + Phosphoenolpyruvate [cytosol] -> Maltose 6'-phosphate [cytosol] + Pyruvate [cytosol] | several | - | (DNICLGPH_00991 and DNICLGPH_03651) or (DNICLGPH_00991 and DNICLGPH_05525) | -
D-mannose transport via PEP:Pyr PTS | D-Mannose [extracellular space] + Phosphoenolpyruvate [cytosol] -> D-Mannose 6-phosphate [cytosol] + Pyruvate [cytosol] | several | - | DNICLGPH_00697 or DNICLGPH_00991 or (DNICLGPH_00991 and DNICLGPH_03651) or (DNICLGPH_05358 and DNICLGPH_05360) or (DNICLGPH_00696 and DNICLGPH_00697 and DNICLGPH_00698) or (DNICLGPH_00991 and DNICLGPH_03521 and DNICLGPH_05525) or (DNICLGPH_00694 and DNICLGPH_00696 and DNICLGPH_00697 and DNICLGPH_00698) | -
D-methionine transport via ABC system | ATP [cytosol] + H2O [cytosol] + D-Methionine [extracellular space] -> ADP [cytosol] + H+ [cytosol] + D-Methionine [cytosol] + Phosphate [cytosol] | several | - | DNICLGPH_05104 or (DNICLGPH_00620 and DNICLGPH_03315) or (DNICLGPH_01737 and DNICLGPH_01738) or (DNICLGPH_00620 and DNICLGPH_00621 and DNICLGPH_00622) or (DNICLGPH_01736 and DNICLGPH_03316 and DNICLGPH_05016) or (DNICLGPH_00617 and DNICLGPH_00618 and DNICLGPH_05027 and DNICLGPH_05030) | -
L-Methionine S-oxide transport via ABC system | ATP [cytosol] + H2O [cytosol] + L-Methionine Sulfoxide [extracellular space] -> ADP [cytosol] + H+ [cytosol] + L-Methionine Sulfoxide [cytosol] + Phosphate [cytosol] | several | - | DNICLGPH_00620 | -
L-Methionine R-oxide transport via ABC system | ATP [cytosol] + H2O [cytosol] + L-methionine-R-sulfoxide [extracellular space] -> ADP [cytosol] + H+ [cytosol] + L-methionine-R-sulfoxide [cytosol] + Phosphate [cytosol] | several | - | DNICLGPH_00620 | -
L methionine R oxide transport via ABC system | ATP [cytosol] + H2O [cytosol] + L methionine R oxide [extracellular space] -> ADP [cytosol] + H+ [cytosol] + L methionine R oxide [cytosol] + Phosphate [cytosol] | several | - | (DNICLGPH_00620 and DNICLGPH_00621 and DNICLGPH_00622) or (DNICLGPH_00617 and DNICLGPH_00618 and DNICLGPH_05027 and DNICLGPH_05030) | -
L methionine S oxide transport via ABC system | ATP [cytosol] + H2O [cytosol] + L Methionine S oxide [extracellular space] -> ADP [cytosol] + H+ [cytosol] + L Methionine S oxide [cytosol] + Phosphate [cytosol] | several | - | (DNICLGPH_00620 and DNICLGPH_00621 and DNICLGPH_00622) or (DNICLGPH_00617 and DNICLGPH_00618 and DNICLGPH_05027 and DNICLGPH_05030) | -
L-methionine transport via ABC system | ATP [cytosol] + H2O [cytosol] + L-Methionine [extracellular space] -> ADP [cytosol] + H+ [cytosol] + L-Methionine [cytosol] + Phosphate [cytosol] | several | - | DNICLGPH_01737 or DNICLGPH_01738 or DNICLGPH_01844 or DNICLGPH_02070 or DNICLGPH_03316 or DNICLGPH_05030 or DNICLGPH_05104 or (DNICLGPH_00620 and DNICLGPH_01737) or (DNICLGPH_01737 and DNICLGPH_01738) or (DNICLGPH_01738 and DNICLGPH_05104) or (DNICLGPH_03316 and DNICLGPH_05104) or (DNICLGPH_00620 and DNICLGPH_00621 and DNICLGPH_00622) or (DNICLGPH_00620 and DNICLGPH_01737 and DNICLGPH_01738) or (DNICLGPH_00617 and DNICLGPH_00618 and DNICLGPH_05027 and DNICLGPH_05030) | -
Magnesium transport in/out via permease (no H+) | Magnesium [cytosol] <-> Magnesium [extracellular space] | several | - | DNICLGPH_02298 | -
D-Mannitol 1-phosphate transport (transport mechanism unknown - evidence from biolog data) | D-Mannitol 1-phosphate [extracellular space] <-> D-Mannitol 1-phosphate [cytosol] | several | - | - | -
Mannitol transport via PEP:Pyr PTS | D-Mannitol [extracellular space] + Phosphoenolpyruvate [cytosol] -> D-Mannitol 1-phosphate [cytosol] + Pyruvate [cytosol] | several | - | DNICLGPH_00991 or (DNICLGPH_00991 and DNICLGPH_05525) or (DNICLGPH_00991 and DNICLGPH_04697 and DNICLGPH_05357) | -
Manganese transport via ABC system | ATP [cytosol] + H2O [cytosol] + Manganese [extracellular space] -> ADP [cytosol] + H+ [cytosol] + Manganese [cytosol] + Phosphate [cytosol] | several | 3.6.3.35 | DNICLGPH_01350 or DNICLGPH_01998 or (DNICLGPH_01997 and DNICLGPH_01999) | -
Methanesulfonate transport via ABC system | ATP [cytosol] + H2O [cytosol] + Methanesulfonate [extracellular space] -> ADP [cytosol] + H+ [cytosol] + Methanesulfonate [cytosol] + Phosphate [cytosol] | several | - | DNICLGPH_03456 | -
NADH: quinone oxidoreductas, NQR-type | 4 H+ [cytosol] + Sodium [cytosol] + NADH [cytosol] + Ubiquinone-8 [cytosol] -> 3 H+ [periplasm] + Sodium [periplasm] + NAD+ [cytosol] + Ubiquinol-8 [cytosol] | several | - | DNICLGPH_03122 | -
Nickel transport via ABC system | ATP [cytosol] + H2O [cytosol] + Nickel [extracellular space] -> ADP [cytosol] + H+ [cytosol] + Nickel [cytosol] + Phosphate [cytosol] | several | 3.6.3.24 | DNICLGPH_02123 or (DNICLGPH_02699 and DNICLGPH_02700 and DNICLGPH_03519) | -
Octadecanoate transport via proton symport | H+ [periplasm] + Octadecanoate (n-C18:0) [periplasm] -> H+ [cytosol] + Octadecanoate (n-C18:0) [cytosol] | several | - | DNICLGPH_04173 | -
Octadecenoate transport via proton symport | H+ [periplasm] + Octadecenoate (n-C18:1) [periplasm] -> H+ [cytosol] + Octadecenoate (n-C18:1) [cytosol] | several | - | DNICLGPH_04173 | -
PIMEtr | Pimelate [extracellular space] -> Pimelate [cytosol] | several | - | - | -
Phosphate transport via ABC system | ATP [cytosol] + H2O [cytosol] + Phosphate [extracellular space] -> ADP [cytosol] + H+ [cytosol] + 2 Phosphate [cytosol] | several | 3.6.3.27 | DNICLGPH_02123 or DNICLGPH_04303 | -
Phosphate transport in/out via three Na+ symporter | 3 Sodium [extracellular space] + Phosphate [extracellular space] -> 3 Sodium [cytosol] + Phosphate [cytosol] | several | - | DNICLGPH_04685 | -
Propanoyl phosphate transport (transport mechanism unknown - evidence from biolog data) | Propanoyl phosphate [extracellular space] <-> Propanoyl phosphate [cytosol] | several | - | - | -
Tripeptide Opp3 transport | ATP [cytosol] + H2O [cytosol] + Proline-histidine-glutamine tripeptide [extracellular space] -> ADP [cytosol] + H+ [cytosol] + Phosphate [cytosol] + Proline-histidine-glutamine tripeptide [cytosol] | several | - | DNICLGPH_02302 and DNICLGPH_02303 | -
L-proline transport via ABC system | ATP [cytosol] + H2O [cytosol] + L-Proline [extracellular space] -> ADP [cytosol] + H+ [cytosol] + Phosphate [cytosol] + L-Proline [cytosol] | several | - | DNICLGPH_01844 or DNICLGPH_02070 or DNICLGPH_02123 or DNICLGPH_05030 | -
Putrescine transport via ABC system | ATP [cytosol] + H2O [cytosol] + Putrescine [extracellular space] -> ADP [cytosol] + H+ [cytosol] + Phosphate [cytosol] + Putrescine [cytosol] | several | 3.6.3.31 | DNICLGPH_00082 or DNICLGPH_02794 | -
Raffinose transport in via proton symport | H+ [extracellular space] + Raffinose [extracellular space] -> H+ [cytosol] + Raffinose [cytosol] | several | - | - | -
L-rhamnose transport (ATP-dependent) | ATP [cytosol] + H2O [cytosol] + L-Rhamnose [extracellular space] -> ADP [cytosol] + H+ [cytosol] + Phosphate [cytosol] + L-Rhamnose [cytosol] | several | - | DNICLGPH_02302 | -
Nicotinamide riboside transport into periplasm | N Ribosylnicotinamide [extracellular space] -> N Ribosylnicotinamide [periplasm] | several | - | - | -
Nicotinamide riboside transport | N Ribosylnicotinamide [periplasm] -> N Ribosylnicotinamide [cytosol] | several | - | DNICLGPH_02244 | -
SALCt | Salicylate [extracellular space] <-> Salicylate [cytosol] | several | - | - | -
Tripeptide transport | ATP [cytosol] + H2O [cytosol] + Serine-glutamine-glycine tripeptide [extracellular space] -> ADP [cytosol] + H+ [cytosol] + Phosphate [cytosol] + Serine-glutamine-glycine tripeptide [cytosol] | several | - | DNICLGPH_02302 and DNICLGPH_02303 | -
SKMt2 | H+ [extracellular space] + Shikimate [extracellular space] -> H+ [cytosol] + Shikimate [cytosol] | several | - | DNICLGPH_01571 | -
Siderophore Mediated Iron Acquisition: Staphyloferrin A export | ATP [cytosol] + H2O [cytosol] + Staphyloferrin A [cytosol] -> ADP [cytosol] + H+ [cytosol] + Phosphate [cytosol] + Staphyloferrin A [extracellular space] | several | - | DNICLGPH_03510 and DNICLGPH_03512 | -
Siderophore Mediated Iron Acquisition: Staphyloferrin A transport via ABC | ATP [cytosol] + H2O [cytosol] + Iron bound extracellular staphyloferrin B [extracellular space] -> ADP [cytosol] + Fe2+ [cytosol] + H+ [cytosol] + Phosphate [cytosol] + Staphyloferrin B [cytosol] | several | - | DNICLGPH_03510 and DNICLGPH_03512 | -
STFRNBt | Staphyloferrin B [cytosol] -> Staphyloferrin B [extracellular space] | several | - | DNICLGPH_01903 | -
Sulfate transport in via proton symport | H+ [extracellular space] + Sulfate [extracellular space] -> H+ [cytosol] + Sulfate [cytosol] | several | - | DNICLGPH_02965 | -
Spermidine transport via ABC system | ATP [cytosol] + H2O [cytosol] + Spermidine [extracellular space] -> ADP [cytosol] + H+ [cytosol] + Phosphate [cytosol] + Spermidine [cytosol] | several | 3.6.3.31 | DNICLGPH_00082 or DNICLGPH_02794 | -
STFRNAt | Staphyloferrin A [cytosol] -> Staphyloferrin A [extracellular space] | several | - | DNICLGPH_00467 | -
Sucrose ABC transporter (periplasm) | ATP [cytosol] + H2O [cytosol] + Sucrose [periplasm] -> ADP [cytosol] + H+ [cytosol] + Phosphate [cytosol] + Sucrose [cytosol] | several | - | DNICLGPH_04903 | -
Sucrose transport via PEP:Pyr PTS | Phosphoenolpyruvate [cytosol] + Sucrose [extracellular space] -> Pyruvate [cytosol] + Sucrose 6-phosphate [cytosol] | several | - | DNICLGPH_00991 or (DNICLGPH_00991 and DNICLGPH_03775) or (DNICLGPH_00991 and DNICLGPH_03775 and DNICLGPH_05525) or (DNICLGPH_00991 and DNICLGPH_04373 and DNICLGPH_05525) | -
Sulfoacetate transport via ABC system | ATP [cytosol] + H2O [cytosol] + Sulfoacetate [extracellular space] -> ADP [cytosol] + H+ [cytosol] + Phosphate [cytosol] + Sulfoacetate [cytosol] | several | - | DNICLGPH_03456 | -
Sulfate transport via ABC system | ATP [cytosol] + H2O [cytosol] + Sulfate [extracellular space] -> ADP [cytosol] + H+ [cytosol] + Phosphate [cytosol] + Sulfate [cytosol] | several | 3.6.3.25 | DNICLGPH_02794 or DNICLGPH_03456 | -
Sulfur diffusion | Sulfur [extracellular space] <-> Sulfur [cytosol] | several | - | none (spontaneous) | -
D-tartrate transport (transport mechanism unknown - evidence from biolog data) | D-tartrate [extracellular space] <-> D-tartrate [cytosol] | several | - | - | -
L-tartrate transport (transport mechanism unknown - evidence from biolog data) | L-tartrate [extracellular space] <-> L-tartrate [cytosol] | several | - | - | -
Taurine transport via ABC system | ATP [cytosol] + H2O [cytosol] + Taurine [extracellular space] -> ADP [cytosol] + H+ [cytosol] + Phosphate [cytosol] + Taurine [cytosol] | several | 3.6.3.36 | DNICLGPH_02930 or DNICLGPH_03456 or (DNICLGPH_03457 and DNICLGPH_03526) or (DNICLGPH_03457 and DNICLGPH_05100) | -
Thiamine transport via ABC system | ATP [cytosol] + H2O [cytosol] + Thiamin [extracellular space] -> ADP [cytosol] + H+ [cytosol] + Phosphate [cytosol] + Thiamin [cytosol] | several | - | DNICLGPH_02254 | -
Thymine transport inout via proton symport | H+ [extracellular space] + Thymine [extracellular space] -> H+ [cytosol] + Thymine [cytosol] | several | - | - | -
Trehalose  transport via ABC system | ATP [cytosol] + H2O [cytosol] + Trehalose [extracellular space] -> ADP [cytosol] + H+ [cytosol] + Phosphate [cytosol] + Trehalose [cytosol] | several | - | DNICLGPH_03771 and DNICLGPH_03772 and DNICLGPH_04903 | -
Trehalose transport via PEP:Pyr PTS | Phosphoenolpyruvate [cytosol] + Trehalose [extracellular space] -> Pyruvate [cytosol] + Alpha,alpha'-Trehalose 6-phosphate [cytosol] | several | 2.7.1.69 | DNICLGPH_00991 or DNICLGPH_03199 or (DNICLGPH_00991 and DNICLGPH_05525) | -
Thiosulfate transport via ABC system | ATP [cytosol] + H2O [cytosol] + Thiosulfate [extracellular space] -> ADP [cytosol] + H+ [cytosol] + Phosphate [cytosol] + Thiosulfate [cytosol] | several | 3.6.3.25 | DNICLGPH_03456 | -
Tetradecanoate transport via proton symport | H+ [periplasm] + Tetradecanoate (n-C14:0) [periplasm] -> H+ [cytosol] + Tetradecanoate (n-C14:0) [cytosol] | several | - | DNICLGPH_04183 | -
Tetracyline/H+ Antiport | H+ [extracellular space] + Tetracycline [cytosol] -> H+ [cytosol] + Tetracycline [extracellular space] | several | - | DNICLGPH_03399 | -
L-valine transport via ABC system | ATP [cytosol] + H2O [cytosol] + L-Valine [extracellular space] -> ADP [cytosol] + H+ [cytosol] + Phosphate [cytosol] + L-Valine [cytosol] | several | - | DNICLGPH_01844 or DNICLGPH_02070 or DNICLGPH_05030 | -
L valine reversible transport via proton symport | H+ [extracellular space] + L-Valine [extracellular space] -> H+ [cytosol] + L-Valine [cytosol] | several | - | DNICLGPH_00377 or DNICLGPH_03962 | -
Oligo-xylan ABC transport | ATP [cytosol] + H2O [cytosol] + Xylan (4 backbone units, 1 glcur side chain) [extracellular space] -> ADP [cytosol] + H+ [cytosol] + Phosphate [cytosol] + Xylan (4 backbone units, 1 glcur side chain) [cytosol] | several | - | DNICLGPH_02302 | -
Xylobiose ABC transport | ATP [cytosol] + H2O [cytosol] + Xylobiose [extracellular space] -> ADP [cytosol] + H+ [cytosol] + Phosphate [cytosol] + Xylobiose [cytosol] | several | - | - | -
D-xylose transport via ABC system | ATP [cytosol] + H2O [cytosol] + D-Xylose [extracellular space] -> ADP [cytosol] + H+ [cytosol] + Phosphate [cytosol] + D-Xylose [cytosol] | several | - | DNICLGPH_02302 or (DNICLGPH_00178 and DNICLGPH_03848 and DNICLGPH_03855) | -
D-xylose transport in via proton symport | H+ [extracellular space] + D-Xylose [extracellular space] -> H+ [cytosol] + D-Xylose [cytosol] | several | - | DNICLGPH_01591 or DNICLGPH_02322 or DNICLGPH_03383 | -
Zinc transport via ABC system | ATP [cytosol] + H2O [cytosol] + Zinc [extracellular space] -> ADP [cytosol] + H+ [cytosol] + Phosphate [cytosol] + Zinc [cytosol] | several | 3.6.3.5 | DNICLGPH_02123 | -
Acetoin transport via ABC system | R Acetoin [extracellular space] + ATP [cytosol] + H2O [cytosol] -> R Acetoin [cytosol] + ADP [cytosol] + H+ [cytosol] + Phosphate [cytosol] | several | - | DNICLGPH_02667 or (DNICLGPH_02667 and DNICLGPH_02668) | -
Acetoin efflux  via ABC system | R Acetoin [cytosol] + ATP [cytosol] + H2O [cytosol] -> R Acetoin [extracellular space] + ADP [cytosol] + H+ [cytosol] + Phosphate [cytosol] | several | - | DNICLGPH_02667 and DNICLGPH_02668 | -
Cobalt (Co+2) transport via diffusion (extracellular to cytoplasm) | Co2+ [cytosol] <-> Co2+ [extracellular space] | several | - | DNICLGPH_02298 | -
Cobalt transport via ABC system | ATP [cytosol] + Co2+ [extracellular space] + H2O [cytosol] -> ADP [cytosol] + Co2+ [cytosol] + H+ [cytosol] + Phosphate [cytosol] | several | - | DNICLGPH_04836 or (DNICLGPH_04980 and DNICLGPH_04981) | -
D-ribose transport via ABC system | ATP [cytosol] + H2O [cytosol] + D-Ribose [extracellular space] -> ADP [cytosol] + H+ [cytosol] + Phosphate [cytosol] + D-Ribose [cytosol] | several | 3.6.3.17 | DNICLGPH_00489 or (DNICLGPH_02114 and DNICLGPH_03853) or (DNICLGPH_02833 and DNICLGPH_02834) or (DNICLGPH_00488 and DNICLGPH_00489 and DNICLGPH_01538) or (DNICLGPH_01479 and DNICLGPH_02113 and DNICLGPH_02114) or (DNICLGPH_02114 and DNICLGPH_02832 and DNICLGPH_02833) or (DNICLGPH_02114 and DNICLGPH_02832 and DNICLGPH_03848) or (DNICLGPH_02834 and DNICLGPH_03853 and DNICLGPH_04578) or (DNICLGPH_03771 and DNICLGPH_03772 and DNICLGPH_04903) | -
D ribose transport out via ABC system | ATP [cytosol] + H2O [cytosol] + D-Ribose [cytosol] -> ADP [cytosol] + H+ [cytosol] + Phosphate [cytosol] + D-Ribose [extracellular space] | several | - | DNICLGPH_02114 and DNICLGPH_02832 and DNICLGPH_02833 | -

Subsystem: Transport